Cardiolipin Biosynthesis CL(i-13:0/i-20:0/i-13:0/i-20:0) (SMP0059644, PW060583)

Organism: Homo sapiens
Category: Metabolite Pathway / Disease

Steps:
1. NADH + Dihydroxyacetone phosphate + Hydrogen Ion => NAD + Glycerol 3-phosphate; catalysed by Glycerol-3-phosphate dehydrogenase [NAD(+)], cytoplasmic (GPD1)
2. Isotridecanoyl-CoA + Glycerol 3-phosphate => Coenzyme A + LPA(i-13:0/0:0); catalysed by Glycerol-3-phosphate acyltransferase 1, mitochondrial (GPAM)
3. LPA(i-13:0/0:0) + Isoeicosanoyl-CoA => Coenzyme A + PA(i-13:0/i-20:0); catalysed by 1-acyl-sn-glycerol-3-phosphate acyltransferase epsilon (AGPAT5)
4. Cytidine triphosphate + PA(i-13:0/i-20:0) => CDP-DG(i-13:0/i-20:0) + Pyrophosphate; catalysed by Phosphatidate cytidylyltransferase 2 (CDS2); EC 2.7.7.41
5. CDP-DG(i-13:0/i-20:0) + Glycerol 3-phosphate => Cytidine monophosphate + PGP(i-13:0/i-20:0); catalysed by CDP-diacylglycerol--glycerol-3-phosphate 3-phosphatidyltransferase, mitochondrial (PGS1); EC 2.7.8.5
6. Water + PGP(i-13:0/i-20:0) => PG(i-13:0/i-20:0) + Phosphate; catalysed by Phosphatidylglycerophosphatase and protein-tyrosine phosphatase 1 (PTPMT1)
7. PG(i-13:0/i-20:0) + CDP-DG(i-13:0/i-20:0) => Cytidine monophosphate + CL(i-13:0/i-20:0/i-13:0/i-20:0); catalysed by Cardiolipin synthase (CRLS1)

Linked pathways:
Glycolysis via Dihydroxyacetone phosphate

Proteins:
Phosphatidate cytidylyltransferase 2 (CDS2, O95674); Cardiolipin synthase (CRLS1, Q9UJA2); CDP-diacylglycerol--glycerol-3-phosphate 3-phosphatidyltransferase, mitochondrial (PGS1, Q32NB8); Glycerol-3-phosphate acyltransferase 1, mitochondrial (GPAM, Q9HCL2); Glycerol-3-phosphate dehydrogenase [NAD(+)], cytoplasmic (GPD1, P21695); Phosphatidylglycerophosphatase and protein-tyrosine phosphatase 1 (PTPMT1, Q8WUK0); 1-acyl-sn-glycerol-3-phosphate acyltransferase epsilon (AGPAT5, Q9NUQ2)

Metabolites:
CDP-DG(i-13:0/i-20:0); CL(i-13:0/i-20:0/i-13:0/i-20:0); Coenzyme A; Cytidine monophosphate; Cytidine triphosphate; Dihydroxyacetone phosphate; Glycerol 3-phosphate; Hydrogen Ion; Isoeicosanoyl-CoA; Isotridecanoyl-CoA; LPA(i-13:0/0:0); NAD; NADH; PA(i-13:0/i-20:0); PG(i-13:0/i-20:0); PGP(i-13:0/i-20:0); Phosphate; Pyrophosphate; Water

Summary:
Cardiolipin (CL) is an important component of the inner mitochondrial membrane where it constitutes about 20% of the total lipid composition. It is essential for the optimal function of numerous enzymes that are involved in mitochondrial energy metabolism. (Wikipedia) Cardiolipin biosynthesis occurs mainly in the mitochondria, but there also exists an alternative synthesis route for CDP-diacylglycerol that takes place in the endoplasmic reticulum. This second route may supplement this pathway. All membrane-localized enzymes are coloured dark green in the image. First, dihydroxyacetone phosphate (or glycerone phosphate) from glycolysis is used by the cytosolic enzyme glycerol-3-phosphate dehydrogenase [NAD(+)] to synthesize sn-glycerol 3-phosphate. Second, the mitochondrial outer membrane enzyme glycerol-3-phosphate acyltransferase esterifies an acyl-group to the sn-1 position of sn-glycerol 3-phosphate to form 1-acyl-sn-glycerol 3-phosphate (lysophosphatidic acid or LPA). Third, the enzyme 1-acyl-sn-glycerol-3-phosphate acyltransferase converts LPA into phosphatidic acid (PA or 1,2-diacyl-sn-glycerol 3-phosphate) by esterifying an acyl-group to the sn-2 position of the glycerol backbone. PA is then transferred to the inner mitochondrial membrane to continue cardiolipin synthesis. Fourth, magnesium-dependent phosphatidate cytidylyltransferase catalyzes the conversion of PA into CDP-diacylglycerol. Fifth, CDP-diacylglycerol--glycerol-3-phosphate 3-phosphatidyltransferase synthesizes phosphatidylglycerophosphate (PGP). Sixth, phosphatidylglycerophosphatase and protein-tyrosine phosphatase dephosphorylates PGP to form phosphatidylglycerol (PG). Last, cardiolipin synthase catalyzes the synthesis of cardiolipin by transferring a phosphatidyl group from a second CDP-diacylglycerol to PG. It requires a divalent metal cation cofactor. Newly synthesized cardiolipins undergo remodeling, a process carried out by the enzyme tafazzin. A mutated tafazzin gene disrupts this post-synthetic remodeling and causes Barth syndrome (BTHS), an X-linked human disease (PMID: 16973164). BTHS patients seem to lack acyl specificity and consequently, many potential cardiolipin species can exist (PMID: 16226238).

References:
PMID 16678169, PMID 21173190, PMID 22409430, PMID 18238778, PMID 16460752, PMID 24549054, PMID 7772607, PMID 14702039, PMID 17974005